S1SBMLmodel (MolecularBioinformatics/NAD-GSMM), a genome-scale metabolic model of Homo sapiens: subsystems with one or two reactions

Objective Function - ATP
1. OF ATP MitoCore Maximum ATP production (ATP hydrolysis)
   ATP + H2O → ADP + Biomass + H + Orthophosphate  (unknownCompartment1)

Objective Function - Heme
1. OF HEME MitoCore Maximum Heme production
   Heme → Biomass  (unknownCompartment2)

Objective Function - Lipid synthesis
1. OF LIPID MitoCore Maximum lipid synthesis (Mito Inner Membrane)
   0.18 Cardiolipin + 0.4 Phosphatidylcholine + 0.34 Phosphatidylethanolamine + 0.3 Phosphatidylserine → Biomass  (unknownCompartment2)

Objective Function - Protein Synthesis
1. OF PROTEIN MitoCore Maxmium production of amino acids for protein synthesis
   0.76 L-Alanine + 0.54 L-Arginine + 0.42 L-Asparagine + 0.53 L-Aspartate + 0.07 L-Cysteine + 0.49 L-Glutamine + 0.58 L-Glutamate + 0.81 Glycine + 0.19 L-Histidine + 0.43 L-Isoleucine + 0.82 L-Leucine + 0.89 L-Lysine + 0.23 L-Methionine + 0.39 L-Phenylalanine + 0.62 L-Proline + 0.59 L-Serine + 0.47 L-Threonine + 0.02 L-Tryptophan + 0.24 L-Tyrosine + 0.53 L-Valine → Biomass  (unknownCompartment2)

Electron transport chain CII
1. CII MitoCore succinate dehydrogenase, EC 1.3.5.1
   Ubiquinone + Succinate ⇌ Fumarate + Ubiquinol  (unknownCompartment2)
   Genes: SDHA and SDHB and SDHC

Electron transport chain CV
1. CV MitoCore ATP synthase, EC 3.6.3.14, 3.6.3.10, 3.6.3.6
   ADP [unknownCompartment2] + H [unknownCompartment2] + 2.7 Proton Motive Force [unknownCompartment1] + Orthophosphate [unknownCompartment2] ⇌ ATP [unknownCompartment2] + 2.7 Proton Motive Force [unknownCompartment2] + H2O [unknownCompartment2]
   Genes: ATP5F1A and ATP5F1B and ATP5F1C and ATP5F1D and ATP5F1E and ATP5PB and (ATP5MC1 or ATP5MC2 or ATP5MC3) and ATP5PD and ATP5ME and ATP5PF and ATP5MF and ATP5MG and ATP5MGL and ATP5PO and MT-ATP6 and MT-ATP8

Reductive carboxylation
1. ACONT Citrate -> Isocitrate, EC 4.2.1.3
   Citrate ⇌ Isocitrate  (unknownCompartment1)
   Genes: ACO1
2. ICDHy Isocitrate + NADP(+) -> 2-oxoglutarate + CO(2) + NADPH, EC 1.1.1.42
   Isocitrate + NADP ⇌ 2-Oxoglutarate + CO2 + NADPH  (unknownCompartment1)
   Genes: IDH1

Glycerol phosphate shuttle
1. G3PD1 sn-Glycerol 3-phosphate + NAD+ --> Glycerone phosphate + NADH + H+, EC 1.1.1.8
   sn-Glycerol 3-phosphate + NAD ⇌ Glycerone phosphate + H + NADH  (unknownCompartment1)
   Genes: GPD1 or GPD1L
2. r0205 sn-Glycerol 3-phosphate + Ubiquinone --> Glycerone phosphate + Ubiquinol, EC 1.1.5.3
   sn-Glycerol 3-phosphate [unknownCompartment1] + Ubiquinone [unknownCompartment2] → Glycerone phosphate [unknownCompartment1] + Ubiquinol [unknownCompartment2]
   Genes: GPD2

FA and ketone body metabolism / Ketogenesis
1. ACACT1rm 2 Acetyl-CoA --> CoA + Acetoacetyl-CoA, EC 2.3.1.9
   2 Acetyl-CoA ⇌ Acetoacetyl-CoA + CoA  (unknownCompartment2)
   Genes: ACAT1

Butanoate metabolism
1. FACOAL40im ATP + Butanoic acid + CoA --> AMP + Diphosphate + Butanoyl-CoA, EC 6.2.1.2
   ATP + Butanoic acid + CoA → AMP + Butanoyl-CoA + Diphosphate  (unknownCompartment2)
   Genes: ACSM3 or ACSM6

Ketone bodies - degradation
1. BDHm (R)-3-Hydroxybutanoate + NAD+ --> Acetoacetate + NADH + H+, EC 1.1.1.30
   (R)-3-Hydroxybutanoate + NAD ⇌ Acetoacetate + H + NADH  (unknownCompartment2)
   Genes: BDH1
2. OCOAT1m Succinyl-CoA + Acetoacetate --> Succinate + Acetoacetyl-CoA, EC 2.8.3.5
   Acetoacetate + Succinyl-CoA ⇌ Acetoacetyl-CoA + Succinate  (unknownCompartment2)
   Genes: OXCT1

Ketogenesis
1. HMGCOASim Acetyl-CoA + H2O + Acetoacetyl-CoA --> S)-3-Hydroxy-3-methylglutaryl-CoA + CoA, EC 2.3.3.10
   Acetoacetyl-CoA + Acetyl-CoA + H2O → CoA + H + (S)-3-Hydroxy-3-methylglutaryl-CoA  (unknownCompartment2)
   Genes: HMGCS2 Closed in the default model.

Ketogenesis / Leucine degradation
1. HMGLm (S)-3-Hydroxy-3-methylglutaryl-CoA --> Acetyl-CoA + Acetoacetate, EC 4.1.3.4
   (S)-3-Hydroxy-3-methylglutaryl-CoA → Acetoacetate + Acetyl-CoA  (unknownCompartment2)
   Genes: HMGCL

Propanoate synthesis
1. MMCDm (S)-Methylmalonyl-CoA --> Propanoyl-CoA + CO2, EC 4.1.1.41
   H + (S)-Methylmalonyl-CoA → CO2 + Propanoyl-CoA  (unknownCompartment2)
   Genes: ECHDC1
2. RE2649M H20 + Propanoyl-CoA  -> Propanoate + CoA + H+, EC 3.1.2.2
   H2O + Propanoyl-CoA ⇌ CoA + H + Propanoate  (unknownCompartment2)
   Genes: ACOT2

Threonine degradation
1. THRD L L-Threonine --> 2-Oxobutanoate + Ammonia, EC 4.3.1.19
   L-Threonine → 2-Oxobutanoate + Ammonia  (unknownCompartment1)
   Genes: SDS or SDSL
2. r1155 2-oxobutanoate transport into mitochondrion
   2-Oxobutanoate [unknownCompartment1] + H [unknownCompartment1] + 0.18 Proton Motive Force [unknownCompartment1] → 2-Oxobutanoate [unknownCompartment2] + H [unknownCompartment2] + 0.18 Proton Motive Force [unknownCompartment2]
   Genes: unknown gene

Threonine and Methionine degradation
1. r1154 2-Oxobutanoate + CoA + NAD+ --> Propanoyl-CoA + NADH + CO2, EC 1.2.4.4, 2.3.1.168, 1.8.1.4
   2-Oxobutanoate + CoA + NAD → CO2 + NADH + Propanoyl-CoA  (unknownCompartment2)
   Genes: BCKDHA and BCKDHB and DBT and DLD
2. 2HBO 2-Hydroxybutanoic acid + NAD+ --> 2-Oxobutanoate + NADH + H+, EC 1.1.1.27
   2-Hydroxybutanoic acid + NAD ⇌ 2-Oxobutanoate + H + NADH  (unknownCompartment1)
   Genes: LDHB

Methionine and Serine degradation
1. CYSTS L-Serine + L-Homocysteine --> L-Cystathionine + H2O, EC 4.2.1.22
   Homocysteine + L-Serine ⇌ L-Cystathionine + H2O  (unknownCompartment1)
   Genes: CBS
2. CYSTGL L-Cystathionine + H2O --> L-Cysteine + Ammonia + 2-Oxobutanoate, EC 4.4.1.1
   L-Cystathionine + H2O → 2-Oxobutanoate + L-Cysteine + Ammonia  (unknownCompartment1)
   Genes: CTH

Cysteine degradation I
1. 3SALATAi 3-Sulfino-L-alanine + 2-Oxoglutarate --> 3-Sulfinylpyruvate + L-Glutamate, EC 2.6.1.1
   3-Sulfino-L-alanine + 2-Oxoglutarate + H ⇌ 3-Sulfinylpyruvate + L-Glutamate  (unknownCompartment1)
   Genes: GOT1
2. 3SPYRSP 3-Sulfinylpyruvate + H2O --> Sulfite + Pyruvate, EC 3.13.1
   3-Sulfinylpyruvate + H2O ⇌ H + Pyruvate + Sulfite  (unknownCompartment1)
   Genes: COBRAProtein239 [Non-Enzymatic]
   Note: Non-Enzymatic

Cysteine degradation III
1. r0193 L-Cysteine + H2O --> Hydrogen sulfide + Pyruvate + Ammonia, EC 4.4.1.1
   L-Cysteine + H2O → H + Hydrogen sulfide + Ammonia + Pyruvate  (unknownCompartment1)
   Genes: CTH

Tryptophan / Lysine Metabolism
1. 2OXOADOXm 2-Oxoadipate + CoA + NAD+ --> Glutaryl-CoA + CO2 + NADH + H+, EC 1.2.4.2, 2.3.1.61, 1.8.1.4
   2-Oxoadipate + CoA + NAD → CO2 + Glutaryl-CoA + NADH  (unknownCompartment2)
   Genes: OGDH and DLST and DLD
2. r0541 Glutaryl-CoA + Q --> QH2 + Crotonoyl-CoA + CO2, EC 1.3.8.6
   Glutaryl-CoA + H + Ubiquinone → Crotonoyl-CoA + CO2 + Ubiquinol  (unknownCompartment2)
   Genes: GCDH

Proline degradation
1. PROD2mB MitoCore Proline + Q --> (S)-1-Pyrroline-5-carboxylate + QH2, EC 1.5.5.2
   L-Proline + Ubiquinone → (S)-1-Pyrroline-5-carboxylate + H + Ubiquinol  (unknownCompartment2)
   Genes: PRODH

Proline degradation/synthesis
1. G5SADrm L-Glutamate 5-semialdehyde --> (S)-1-Pyrroline-5-carboxylate + H2O
   L-Glutamate 5-semialdehyde ⇌ (S)-1-Pyrroline-5-carboxylate + H + H2O  (unknownCompartment2)
   Genes: COBRAProtein239 [Non-Enzymatic]
   Note: Non-Enzymatic

Proline / ornithine degradation
1. r0074 L-Glutamate 5-semialdehyde + NAD+ + H2O --> L-Glutamate + NADH + H+, EC 1.2.1.88
   L-Glutamate 5-semialdehyde + H2O + NAD → L-Glutamate + 2 H + NADH  (unknownCompartment2)
   Genes: ALDH4A1

GABA shunt - transport
1. 4ABUTtm 4-aminobutanoate (GABA) mitochondrial transport
   4-Aminobutanoate [unknownCompartment1] ⇌ 4-Aminobutanoate [unknownCompartment2]
   Genes: unknown gene

Glutamate degradation/synthesis
1. GLUDxm L-Glutamate + NAD+ + H2O --> 2-Oxoglutarate + NH3 + NADH + H+, EC 1.4.1.3
   L-Glutamate + H2O + NAD → 2-Oxoglutarate + H + NADH + Ammonia  (unknownCompartment2)
   Genes: GLUD1 or GLUD2
2. GLUDym L-Glutamate + NADP+ + H2O --> 2-Oxoglutarate + NH3 + NADPH + H+, EC 1.4.1.3
   L-Glutamate + H2O + NADP → 2-Oxoglutarate + H + NADPH + Ammonia  (unknownCompartment2)
   Genes: GLUD1 or GLUD2

Glutamate degradation/synthesis - cytosolic
1. GLUDxi L-Glutamate + NAD+ + H2O --> 2-Oxoglutarate + NH3 + NADH + H+, EC 1.4.1.3
   L-Glutamate + H2O + NAD → 2-Oxoglutarate + H + NADH + Ammonia  (unknownCompartment1)
   Genes: GLUD1
2. GLUDy L-Glutamate + NADP+ + H2O --> 2-Oxoglutarate + NH3 + NADPH + H+, EC 1.4.1.3
   L-Glutamate + H2O + NADP → 2-Oxoglutarate + H + NADPH + Ammonia  (unknownCompartment1)
   Genes: GLUD1

Glutamine synthesis
1. GLNS ATP + L-Glutamate + NH3 --> ADP + Orthophosphate + L-Glutamine, EC 6.3.1.2
   ATP + L-Glutamate + Ammonia → ADP + L-Glutamine + H + Orthophosphate  (unknownCompartment1)
   Genes: GLUL

Glutamine degradation
1. GLUNm L-Glutamine + H2O --> L-Glutamate + NH3, EC 3.5.1.2
   L-Glutamine + H2O → L-Glutamate + Ammonia  (unknownCompartment2)
   Genes: GLS or GLS2

Glutamine degradation - cytosolic
1. GLUN MitoCore L-Glutamine + H2O --> L-Glutamate + NH3, EC 3.5.1.2
   L-Glutamine + H2O → L-Glutamate + Ammonia  (unknownCompartment1)
   Genes: GLS or CAD

Serine degradation
1. r0060 L-Serine --> Pyruvate + Ammonia, EC 4.3.1.17, 4.3.1.19
   L-Serine → Ammonia + Pyruvate  (unknownCompartment1)
   Genes: SDS or SRR or SDSL

Citrulline biosynthesis
1. CBPSam 2 ATP + Ammonia + HCO3 --> 2 ADP + Orthophosphate + Carbamoyl phosphate, EC 6.3.4.16
   2 ATP + HCO3- + Ammonia → 2 ADP + Carbamoyl phosphate + 2 H + Orthophosphate  (unknownCompartment2)
   Genes: CPS1
2. OCBTm Carbamoyl phosphate + L-Ornithine --> Orthophosphate + L-Citrulline, EC 2.1.3.3
   Carbamoyl phosphate + L-Ornithine → L-Citrulline + H + Orthophosphate  (unknownCompartment2)
   Genes: OTC

NOS Signalling
1. NOS1 L-Arginine + Oxygen + NADPH + H+ --> N-(omega)-Hydroxyarginine + NADP+ + H2O, EC 1.14.13.39
   L-Arginine + H + NADPH + Oxygen → H2O + NADP + N(omega)-Hydroxyarginine  (unknownCompartment1)
   Genes: NOS2
2. NOS2 NADPH + 2 N-(omega)-Hydroxyarginine + 2 Oxygen + H+ --> NADP+ + 2 Nitric oxide + 2 L-Citrulline + 2 H2O, EC 1.14.13.39
   NADPH + N(omega)-Hydroxyarginine + Oxygen → L-Citrulline + H + H2O + NADP + Nitric oxide  (unknownCompartment1)
   Genes: NOS2

Glutathione degradation
1. r0129 Glutathione + H2O --> Cys-Gly + L-Glutamate, EC 3.4.19.13
   Glutathione + H2O → Cys-Gly + L-Glutamate  (unknownCompartment1)
   Genes: GGT6 or GGT7
2. AMPTASECG Cys-Gly + H2O --> L-Cysteine + Glycine, EC 3.4.11.2
   Cys-Gly + H2O → L-Cysteine + Glycine  (unknownCompartment1)
   Genes: ANPEP

Glutathione synthesis
1. GLUCYS ATP + L-Glutamate + L-Cysteine --> ADP + Orthophosphate + gamma-L-Glutamyl-L-cysteine, EC 6.3.2.2
   ATP + L-Cysteine + L-Glutamate → ADP + gamma-L-Glutamyl-L-cysteine + H + Orthophosphate  (unknownCompartment1)
   Genes: GCLC
2. GTHS ATP + gamma-L-Glutamyl-L-cysteine + Glycine --> ADP + Orthophosphate + Glutathione, EC 6.3.2.3
   ATP + gamma-L-Glutamyl-L-cysteine + Glycine → ADP + Glutathione + H + Orthophosphate  (unknownCompartment1)
   Genes: GSS

Phenylalanine degradation
1. r0399 Tetrahydrobiopterin + L-Phenylalanine + Oxygen --> Dihydrobiopterin + L-Tyrosine + H2O, EC 1.14.16.1
   Oxygen + L-Phenylalanine + Tetrahydrobiopterin → Dihydrobiopterin + H2O + L-Tyrosine  (unknownCompartment1)
   Genes: PAH
2. DHPR Dihydrobiopterin + NADH + H+ --> Tetrahydrobiopterin + NAD+, EC 1.5.1.34
   Dihydrobiopterin + H + NADH ⇌ NAD + Tetrahydrobiopterin  (unknownCompartment1)
   Genes: QDPR

Asparagine synthesis
1. ASNS1 ATP + L-Aspartate + L-Glutamine + H2O --> AMP + Diphosphate + L-Asparagine + L-Glutamate, EC 6.3.5.4
   L-Aspartate + ATP + L-Glutamine + H2O → AMP + L-Asparagine + L-Glutamate + H + Diphosphate  (unknownCompartment1)
   Genes: ASNS

Asparagine degradation
1. r0127 L-Asparagine + H2O --> L-Aspartate + Ammonia, EC 3.5.1.1
   L-Asparagine + H2O → L-Aspartate + Ammonia  (unknownCompartment1)
   Genes: ASPG

Beta-alanine synthesis
1. ASP1DC L-Aspartate --> beta-Alanine + CO2, EC 4.1.1.11
   L-Aspartate + H → beta-Alanine + CO2  (unknownCompartment1)
   Genes: GADL1 Closed in the default model.

Creatine ATP buffer
1. CKc ATP + Creatine --> ADP + Phosphocreatine, EC 2.7.3.2
   ATP + Creatine ⇌ ADP + Phosphocreatine  (unknownCompartment1)
   Genes: CKB or CKM
2. CK ATP + Creatine --> ADP + Phosphocreatine, EC 2.7.3.2
   ATP + Creatine ⇌ ADP + Phosphocreatine  (unknownCompartment2)
   Genes: CKMT2

Acetate production
1. ACOAHi Acetyl-CoA + H2O --> CoA + Acetate, EC 3.1.2.1
   Acetyl-CoA + H2O → Acetate + CoA + H  (unknownCompartment1)
   Genes: ACOT12